B_wexlerae (DriesClose/Validation-PaRMMoSaHN): glycogen biosynthesis III (from alpha-maltose 1-phosphate)
Organism: an organism or community that the file does not name
10 reactions and 8 genes.

1. alpha-D-Glucose 1-phosphate 1,6-phosphomutase (rxn00704_c0), EC 5.4.2.2, 2.7.5.1
   Glucose-1-phosphate <=> D-glucose-6-phosphate  (cytosol)
   Genes: KMAKEL_07510

2. D-Ribose 1,5-phosphomutase (rxn00778_c0), EC 5.4.2.7, 2.7.5.6
   Ribose 1-phosphate <=> ribose-5-phosphate  (cytosol)
   Genes: KMAKEL_07510 or KMAKEL_08225

3. Maltose alpha-D-glucosylmutase (rxn01134_c0), EC 5.4.99.16
   Maltose <=> TRHL  (cytosol)
   Genes: KMAKEL_03100 or KMAKEL_03110 or KMAKEL_13490 or KMAKEL_15695

4. Maltose alpha-D-glucosylmutase (rxn15225_c0), EC 5.4.99.16
   alpha-Maltose <=> TRHL  (cytosol)
   Genes: KMAKEL_03100 or KMAKEL_03110 or KMAKEL_13490 or KMAKEL_15695

5. Maltose alpha-D-glucosylmutase (rxn15226_c0), EC 5.4.99.16
   beta-Maltose <=> TRHL  (cytosol)
   Genes: KMAKEL_03100 or KMAKEL_03110 or KMAKEL_13490 or KMAKEL_15695

6. alpha-D-Hexose 1-phosphate 1,6-phosphomutase (rxn02379_c0), EC 5.4.2.2, 2.7.5.1
   alpha-D-Hexose 1-phosphate <=> alpha-D-Hexose 6-phosphate  (cytosol)
   Genes: KMAKEL_07510

7. 1,4-alpha-glucan branching enzyme (glycogen -> bglycogen) (rxn08605_c0), EC 2.4.1.18
   branching glycogen => Glycogen  (cytosol)
   Genes: KMAKEL_07295 or KMAKEL_18125

8. 1,4-alpha-glucan branching enzyme (rxn09399_c0), EC 2.4.1.18
   Amylose <=> Glycogen  (cytosol)
   Genes: KMAKEL_07295 or KMAKEL_18125

9. alpha-D-glucose 1,6-phosphomutase (rxn12204_c0), EC 5.4.2.2, 2.7.5.1
   Glucose-1-phosphate <=> beta-D-Glucose 6-phosphate  (cytosol)
   Genes: KMAKEL_07510

10. D-Ribose 1,5-phosphomutase (rxn15115_c0), EC 5.4.2.7, 2.7.5.6
   Ribose 1-phosphate <=> alpha-D-Ribose 5-phosphate  (cytosol)
   Genes: KMAKEL_07510 or KMAKEL_08225